Fructose and mannose metabolism in Enterococcus faecium EnGen0376
Subsystem of AGORA2 Enterococcus faecium EnGen0376, a genome-scale metabolic model of Enterococcus faecium EnGen0376, version 2.01. It holds 19 reactions and 36 genes.

1. ATP:erythritol 4-phosphotransferase (ETLPT)
   ATP + Erythritol <-> ADP + D-Erythritol 4-phosphate  (cytosol)
   Genes: I576_RS08690 or WP_002294668.1

2. Fucokinase (FK), EC 2.7.1.52
   ATP + L-fucose -> ADP + L-Fucose 1-phosphate + H+  (cytosol)
   Genes: I576_RS11565 or I576_RS09145 or WP_002331209.1 or pfkB [WP_002288484.1]

3. mannitol-1-phosphate 5-dehydrogenase (M1PD), EC 1.1.1.17
   D-Mannitol 1-phosphate + NAD+ <-> D-Fructose 6-phosphate + H+ + NADH  (cytosol)
   Genes: (I576_RS16620 or E6A31_RS10555 [WP_002287246.1]) or (I576_RS16620 or E6A31_RS10555 [WP_002287246.1])

4. ADP:D-fructose-6-phosphate 1-phosphotransferase (ADP1P)
   ADP + D-Fructose 6-phosphate <-> AMP + D-Fructose 1,6-bisphosphate + H+  (cytosol)
   Genes: I576_RS08365 or rbsK [WP_002286294.1]

5. ITP:D-fructose-6-phosphate 1-phosphotransferase (ITPF6PT)
   D-Fructose 6-phosphate + ITP(3-) <-> D-Fructose 1,6-bisphosphate + H+ + IDP(3-)  (cytosol)
   Genes: E6A31_RS02690 [WP_002293834.1] or I576_RS08305 or I576_RS05765 or I576_RS09425

6. Mannose-6-Phosphate Isomerase (MAN6PI), EC 5.3.1.8
   D-Mannose 6-phosphate <-> D-Fructose 6-phosphate  (cytosol)
   Genes: manA [WP_002294110.1] or I576_RS16660

7. sorbitol-6-phosphate dehydrogenase (SBTPD), EC 1.1.1.140
   NAD+ + D-Sorbitol 6-phosphate <-> D-Fructose 6-phosphate + H+ + NADH  (cytosol)
   Genes: (I576_RS11920 or E6A31_RS07170 [WP_002289420.1]) or (E6A31_RS07170 [WP_002289420.1] or I576_RS11920)

8. UTP:D-Fructose-6-Phosphate 1-Phosphotransferase (r0191)
   D-Fructose 6-phosphate + UTP -> D-Fructose 1,6-bisphosphate + H+ + UDP  (cytosol)
   Genes: I576_RS05765 or E6A31_RS02690 [WP_002293834.1] or I576_RS08305 or I576_RS09425

9. Alpha-galactosidase (EC 3.2.1.22) (MANA4)
   H2O + mannotriose (beta-1,4) <-> D-Galactose + Melibiose  (cytosol)
   Genes: E6A31_RS07485 [WP_002296412.1] or I576_RS11630

10. mannitol:NAD+ 1-oxidoreductase (MNLOR)
   D-Mannitol + NAD+ <-> H+ + D-Mannose + NADH  (cytosol)
   Genes: E6A31_RS12025 [WP_002286004.1] or E6A31_RS06790 [WP_002303247.1]

11. Hexokinase (D-Mannose:ATP) (HEX4), EC 2.7.1.1, 2.7.1.7
   ATP + D-Mannose -> ADP + H+ + D-Mannose 6-phosphate  (cytosol)

12. Phosphomannomutase (PMANM), EC 5.4.2.8
   D-Mannose 1-phosphate <-> D-Mannose 6-phosphate  (cytosol)
   Genes: WP_002286827.1 or I576_RS05245

13. salicylaldehyde:NAD+ oxidoreductase (SCALDOR)
   H2O + NAD+ + Salicylaldehyde <-> 2 H+ + NADH + Salicylic acid, o-Hydroxybenzoic acid  (cytosol)
   Genes: I576_RS05105 or E6A31_RS02070 [WP_002286873.1]

14. xylose isomerase (XYLI2), EC 5.3.1.5
   D-glucose <-> D-Fructose  (cytosol)
   Genes: E6A31_RS08105 [WP_002288574.1] or I576_RS10960

15. Hexokinase (D-Fructose:ATP) (HEX7), EC 2.7.1.1, 2.7.1.4
   ATP + D-Fructose -> ADP + D-Fructose 6-phosphate + H+  (cytosol)

16. Ketohexokinase (KHK), EC 2.7.1.3
   ATP + D-Fructose -> ADP + D-Fructose 1-phosphate + H+  (cytosol)
   Genes: I576_RS04145

17. D-Fructose 1-Phosphate D-Glyceraldehyde-3-Phosphate-Lyase (FBA2), EC 4.1.2.13
   D-Fructose 1-phosphate <-> Dihydroxyacetone phosphate + D-Glyceraldehyde  (cytosol)
   Genes: I576_RS06185 or I576_RS08785

18. Triokinase (TRIOK), EC 2.7.1.28
   ATP + D-Glyceraldehyde -> ADP + Glyceraldehyde 3-phosphate + H+  (cytosol)
   Genes: I576_RS09670 or I576_RS11730 or E6A31_RS13310 [WP_002288122.1] or WP_002348781.1 or I576_RS05865

19. UTP:D-Tagatose 6-phosphate 1-phosphotransferase (r0612)
   D-Tagatose 6-phosphate + UTP <-> H+ + D-Tagatose 1,6-biphosphate + UDP  (cytosol)
   Genes: I576_RS09425 or E6A31_RS02690 [WP_002293834.1] or I576_RS08305 or I576_RS05765

Genes: I576_RS08365, rbsK, I576_RS08690, WP_002294668.1, I576_RS06185, I576_RS08785, I576_RS11565, I576_RS09145, WP_002331209.1, pfkB, E6A31_RS02690, I576_RS08305, I576_RS05765, I576_RS09425, I576_RS04145, I576_RS16620, E6A31_RS10555, manA, I576_RS16660, E6A31_RS07485, I576_RS11630, E6A31_RS12025, E6A31_RS06790, WP_002286827.1, I576_RS05245, I576_RS11920, E6A31_RS07170, I576_RS05105, E6A31_RS02070, I576_RS09670, I576_RS11730, E6A31_RS13310, WP_002348781.1, I576_RS05865, E6A31_RS08105, I576_RS10960